One subsystem of The modle of strain K12 (y1zh2/the-GEM-of-Kosakonia), a genome-scale metabolic model of an organism or community that the file does not name: 18 reactions and 28 genes.
The model file names no subsystems; reactions are grouped by the subsystem or pathway that their identifiers have in BiGG, VMH, KEGG or MetaCyc, so a group may be only a fragment of its pathway.

- L-Aspartate + ATP <=> 4-Phospho-L-aspartate + ADP in the cytosol. Aspartate kinase (EC 2.7.2.4), encoded by orf03655 or orf04034 or orf04185. Rhea 23776, 23777; KEGG R00480; MetaNetX MNXR96085.
- L-Aspartate 4-semialdehyde + NADP+ + Phosphate <=> 4-Phospho-L-aspartate + H+ + NADPH in the cytosol. Aspartate-semialdehyde dehydrogenase (EC 1.2.1.11), encoded by orf01361 or orf03964. Rhea 24284, 24285; KEGG R02291; MetaNetX MNXR96039.
- L-Allo-threonine + NADP+ => L-2-Amino-3-oxobutanoate + H+ + NADPH in the cytosol. L-allo-threonine dehydrogenase (EC 1.1.1.381), encoded by orf02357 or orf02761. Rhea 30055, 30056; KEGG R10851; MetaNetX MNXR96121.
- L-Homoserine + NADP+ <=> L-Aspartate 4-semialdehyde + H+ + NADPH in the cytosol. Homoserine dehydrogenase (NADPH) (EC 1.1.1.3), encoded by orf03655 or orf04185. Rhea 15761, 15762; KEGG R01775; MetaNetX MNXR100734.
- L-Aspartate 4-semialdehyde + Pyruvate => 2,3-Dihydrodipicolinate + 2 H2O + H+ in the cytosol. Dihydrodipicolinate synthase, encoded by orf00058 or orf01191 or orf04214. Rhea 14845, 14846; MetaNetX MNXR125801.
- 2,3-Dihydrodipicolinate + H+ + NADPH => NADP+ + 2,3,4,5-Tetrahydrodipicolinate in the cytosol. Dihydrodipicolinate reductase (NADPH) (EC 1.3.1.26), encoded by orf03635. MetaNetX MNXR134418.
- H2O + Succinyl-CoA + 2,3,4,5-Tetrahydrodipicolinate => CoA + N-Succinyl-2-L-amino-6-oxoheptanedioate in the cytosol. Tetrahydrodipicolinate succinylase (EC 2.3.1.117), encoded by orf03520. Rhea 17325, 17326; KEGG R04365; MetaNetX MNXR104806.
- 2-Oxoglutarate + N-Succinyl-LL-2,6-diaminoheptanedioate <=> L-Glutamate + N-Succinyl-2-L-amino-6-oxoheptanedioate in the cytosol. Succinyldiaminopimelate transaminase (EC 2.6.1.17), encoded by orf00271 or orf00344 or orf02524 or orf02839 or orf02918. Rhea 11960, 11961; KEGG R04475; MetaNetX MNXR104301.
- ATP + L-Homoserine => ADP + H+ + O-Phospho-L-homoserine in the cytosol. Homoserine kinase (EC 2.7.1.39), encoded by orf03654. Rhea 13985, 13986; KEGG R01771; MetaNetX MNXR100737.
- H2O + O-Phospho-L-homoserine => Phosphate + L-Threonine in the cytosol. Threonine synthase (EC 4.2.3.1), encoded by orf03653. Rhea 10840, 10841; KEGG R01466; MetaNetX MNXR104846.
- L-Threonine => Acetaldehyde + Glycine in the cytosol. Threonine aldolase (EC 4.1.2.48, 4.1.2.5), encoded by orf01109 or orf02871. Rhea 19625, 19626; KEGG R00751; MetaNetX MNXR104833.
- H2O + L-Threonine O-3-phosphate => Phosphate + L-Threonine in the periplasm. Phospho-L-threonine phosphatase (periplasmic) (EC 3.1.3), encoded by orf03367 or orf04003. Rhea 30579, 30580; MetaNetX MNXR103332.
- H2O + N-Succinyl-LL-2,6-diaminoheptanedioate => LL-2,6-Diaminoheptanedioate + Succinate in the cytosol. Succinyl-diaminopimelate desuccinylase (EC 3.5.1.18), encoded by orf01198. Rhea 22608, 22609; KEGG R02734; MetaNetX MNXR104300.
- LL-2,6-Diaminoheptanedioate <=> Meso-2,6-Diaminoheptanedioate in the cytosol. Diaminopimelate epimerase (EC 5.1.1.7), encoded by orf04127. Rhea 15393, 15394; KEGG R02735; MetaNetX MNXR97143.
- Meso-2,6-Diaminoheptanedioate + H+ => CO2 + L-Lysine in the cytosol. Diaminopimelate decarboxylase (EC 4.1.1.20), encoded by orf00783. Rhea 15101, 15102; KEGG R00451; MetaNetX MNXR97141.
- L-Lysine <=> (3S)-3,6-Diaminohexanoate in the cytosol. Lysine 2,3-aminomutase (EC 5.4.3.2), encoded by orf03913. Rhea 19177, 19178; KEGG R00461; MetaNetX MNXR101254.
- H+ + L-Lysine => 1,5-Diaminopentane + CO2 in the cytosol. Lysine decarboxylase (EC 4.1.1.18), encoded by orf03500. Rhea 22352, 22353; KEGG R00462; MetaNetX MNXR101256.
- L-Allo-threonine => Acetaldehyde + Glycine in the cytosol. L-allo-Threonine Aldolase, encoded by orf01109 or orf02871.

Genes: orf01361, orf03964, orf03655, orf04034, orf04185, orf02357, orf02761, orf00783, orf04127, orf03635, orf00058, orf01191, orf04214, orf03654, orf03913, orf03500, orf03367, orf04003, orf01198, orf00271, orf00344, orf02524, orf02839, orf02918, orf03520, orf01109, orf02871, orf03653

Subsystem: Threonine and Lysine Metabolism